Pathway: Carbon metabolism - Listeria monocytogenes L99 (serotype 4a)
KEGG pathway lml01200
Organism: Listeria monocytogenes L99 (serotype 4a) (Prokaryotes > Bacteria > Bacilli > Listeria)
Genes are placed on KEGG's reference pathway by orthology. The organism may not use every step.
Class: Pathway map

Carbon metabolism is the most basic aspect of life. This map presents an overall view of central carbon metabolism, where the number of carbons is shown for each compound denoted by a circle, excluding a cofactor (CoA, CoM, THF, or THMPT) that is replaced by an asterisk. The map contains carbon utilization pathways of glycolysis (map00010), pentose phosphate pathway (map00030), and citrate cycle (map00020), and six known carbon fixation pathways (map00710 and map00720) as well as some pathways of methane metabolism (map00680). The six carbon fixation pathways are: (1) reductive pentose phosphate cycle (Calvin cycle) in plants and cyanobacteria that perform oxygenic photosynthesis, (2) reductive citrate cycle in photosynthetic green sulfur bacteria and some chemolithoautotrophs, (3) 3-hydroxypropionate bi-cycle in photosynthetic green nonsulfur bacteria, two variants of 4-hydroxybutyrate pathways in Crenarchaeota called (4) hydroxypropionate-hydroxybutyrate cycle and (5) dicarboxylate-hydroxybutyrate cycle, and (6) reductive acetyl-CoA pathway in methanogenic bacteria.

## Pentose phosphate pathway (Pentose phosphate cycle) (module M00004, complete in this genome)
(1) beta-D-Glucose 6-phosphate => D-Glucono-1,5-lactone 6-phosphate. beta-D-Glucose 6-phosphate + NADP+ <=> D-Glucono-1,5-lactone 6-phosphate + NADPH + H+ (R02736, EC 1.1.1.363, 1.1.1.49). Catalysed by glucose-6-phosphate 1-dehydrogenase: zwf (lmo4a_2029). Alternatively: beta-D-Glucose 6-phosphate + NAD+ <=> D-Glucono-1,5-lactone 6-phosphate + NADH + H+ (R10907, EC 1.1.1.363). Catalysed by glucose-6-phosphate 1-dehydrogenase: zwf.
(2) D-Glucono-1,5-lactone 6-phosphate => 6-Phospho-D-gluconate. D-Glucono-1,5-lactone 6-phosphate + H2O <=> 6-Phospho-D-gluconate (R02035, EC 3.1.1.31). Catalysed by 6-phosphogluconolactonase: lmo4a_0573.
(3) 6-Phospho-D-gluconate => D-Ribulose 5-phosphate. 6-Phospho-D-gluconate + NADP+ <=> D-Ribulose 5-phosphate + CO2 + NADPH + H+ (R01528, EC 1.1.1.44). Catalysed by 6-phosphogluconate dehydrogenase: gnd (lmo4a_1433). Alternatively: 6-Phospho-D-gluconate + NAD+ <=> D-Ribulose 5-phosphate + CO2 + NADH + H+ (R10221, EC 1.1.1.343). Catalysed by 6-phosphogluconate dehydrogenase: gnd.
(4) D-Ribulose 5-phosphate <=> D-Xylulose 5-phosphate (R01529, EC 5.1.3.1). Catalysed by ribulose-phosphate 3-epimerase: lmo4a_0506, rpe-1 (lmo4a_0512), rpe-2 (lmo4a_1875), rpe-3 (lmo4a_2723), lmo4a_2725.
(5) From the product of step 3: D-Ribulose 5-phosphate <=> D-Ribose 5-phosphate. D-Ribose 5-phosphate <=> D-Ribulose 5-phosphate (R01056, EC 5.3.1.6). Catalysed by ribose 5-phosphate isomerase A: rpiA (lmo4a_0991); ribose 5-phosphate isomerase B: rpiB-1 (lmo4a_0362), rpiB-2 (lmo4a_0505), rpiB-3 (lmo4a_2726), rpiB-4 (lmo4a_2736).
(6) D-Ribose 5-phosphate + D-Xylulose 5-phosphate <=> Sedoheptulose 7-phosphate + D-Glyceraldehyde 3-phosphate. Sedoheptulose 7-phosphate + D-Glyceraldehyde 3-phosphate <=> D-Ribose 5-phosphate + D-Xylulose 5-phosphate (R01641, EC 2.2.1.1). Catalysed by transketolase: tkt-1 (lmo4a_0359), tkt-2 (lmo4a_1361), tkt-3 (lmo4a_2724).
(7) Sedoheptulose 7-phosphate + D-Glyceraldehyde 3-phosphate <=> D-Erythrose 4-phosphate + D-Fructose 6-phosphate (R08575, EC 2.2.1.2). Catalysed by transaldolase: talC-1 (lmo4a_0360), talC-2 (lmo4a_2806).
(8) D-Erythrose 4-phosphate + D-Xylulose 5-phosphate <=> D-Fructose 6-phosphate + D-Glyceraldehyde 3-phosphate. D-Fructose 6-phosphate + D-Glyceraldehyde 3-phosphate <=> D-Erythrose 4-phosphate + D-Xylulose 5-phosphate (R01067, EC 2.2.1.1). Catalysed by transketolase: tkt-1, tkt-2, tkt-3.
(9) D-Fructose 6-phosphate <=> alpha-D-Glucose 6-phosphate. alpha-D-Glucose 6-phosphate <=> D-Fructose 6-phosphate (R13199, EC 5.3.1.9). Catalysed by glucose-6-phosphate isomerase: pgi (lmo4a_2370).
(10) alpha-D-Glucose 6-phosphate <=> beta-D-Glucose 6-phosphate (R02739, EC 5.3.1.9). Catalysed by glucose-6-phosphate isomerase: pgi.

## Glycolysis (Embden-Meyerhof pathway), glucose => pyruvate (module M00001, complete in this genome)
(1) alpha-D-Glucose => alpha-D-Glucose 6-phosphate. ATP + alpha-D-Glucose <=> ADP + alpha-D-Glucose 6-phosphate (R01786, EC 2.7.1.2). Catalysed by glucokinase: glcK (lmo4a_1395).
(2) alpha-D-Glucose 6-phosphate <=> D-Fructose 6-phosphate. Reaction R13199 (pgi), as in step 9 of module M00004.
(3) D-Fructose 6-phosphate => D-Fructose 1,6-bisphosphate. ATP + D-Fructose 6-phosphate <=> ADP + D-Fructose 1,6-bisphosphate (R00756, EC 2.7.1.11). Catalysed by 6-phosphofructokinase 1: pfk (lmo4a_1627).
(4) D-Fructose 1,6-bisphosphate <=> Glycerone phosphate + D-Glyceraldehyde 3-phosphate (R01068, EC 4.1.2.13). Catalysed by fructose-bisphosphate aldolase, class II: lmo4a_0377, lmo4a_2194, lmo4a_2195.
(5) Glycerone phosphate <=> D-Glyceraldehyde 3-phosphate. D-Glyceraldehyde 3-phosphate <=> Glycerone phosphate (R01015, EC 5.3.1.1). Catalysed by triosephosphate isomerase (TIM): tpiA-1 (lmo4a_0363), tpi (lmo4a_2460).
(6) D-Glyceraldehyde 3-phosphate <=> 3-Phospho-D-glyceroyl phosphate. D-Glyceraldehyde 3-phosphate + Orthophosphate + NAD+ <=> 3-Phospho-D-glyceroyl phosphate + NADH + H+ (R01061, EC 1.2.1.12). Catalysed by glyceraldehyde 3-phosphate dehydrogenase (phosphorylating): gap (lmo4a_2462).
(7) 3-Phospho-D-glyceroyl phosphate <=> 3-Phospho-D-glycerate. ATP + 3-Phospho-D-glycerate <=> ADP + 3-Phospho-D-glyceroyl phosphate (R01512, EC 2.7.2.3). Catalysed by phosphoglycerate kinase: pgk (lmo4a_2461).
(8) 3-Phospho-D-glycerate <=> 2-Phospho-D-glycerate. 2-Phospho-D-glycerate <=> 3-Phospho-D-glycerate (R01518, EC 5.4.2.11, 5.4.2.12). Catalysed by 2,3-bisphosphoglycerate-dependent phosphoglycerate mutase: gpm (lmo4a_2266); 2,3-bisphosphoglycerate-independent phosphoglycerate mutase: pgm (lmo4a_2459).
(9) 2-Phospho-D-glycerate <=> Phosphoenolpyruvate. 2-Phospho-D-glycerate <=> Phosphoenolpyruvate + H2O (R00658, EC 4.2.1.11). Catalysed by enolase 1/2/3: eno (lmo4a_2458).
(10) Phosphoenolpyruvate => Pyruvate. ATP + Pyruvate <=> ADP + Phosphoenolpyruvate (R00200, EC 2.7.1.40). Catalysed by pyruvate kinase: pyk (lmo4a_1626).

## Glycine cleavage system (module M00621, complete in this genome)
(1) Glycine + Lipoylprotein <=> [Protein]-S8-aminomethyldihydrolipoyllysine + CO2 (R03425, EC 1.4.4.2). Catalysed by glycine cleavage system P protein (glycine dehydrogenase) subunit 1: gcvP1 (lmo4a_1405); glycine cleavage system P protein (glycine dehydrogenase) subunit 2: gcvP2 (lmo4a_1406).
(2) [Protein]-S8-aminomethyldihydrolipoyllysine + Tetrahydrofolate <=> Dihydrolipoylprotein + 5,10-Methylenetetrahydrofolate + Ammonia (R04125, EC 2.1.2.10). Catalysed by glycine cleavage system T protein (aminomethyltransferase): gcvT (lmo4a_1404).
(3) Dihydrolipoylprotein => Lipoylprotein. Dihydrolipoylprotein + NAD+ <=> Lipoylprotein + NADH + H+ (R03815, EC 1.8.1.4). Catalysed by dihydrolipoyl dehydrogenase: pdhD (lmo4a_1064), bfmBC (lmo4a_1428).
(4) From the substrate of step 2: Glycine + Tetrahydrofolate => Ammonia + 5,10-Methylenetetrahydrofolate. Glycine + Tetrahydrofolate + NAD+ <=> 5,10-Methylenetetrahydrofolate + Ammonia + CO2 + NADH + H+ (R01221, EC 1.4.1.27). Catalysed by glycine cleavage system P protein (glycine dehydrogenase) subunit 1: gcvP1; glycine cleavage system P protein (glycine dehydrogenase) subunit 2: gcvP2; dihydrolipoyl dehydrogenase: pdhD, bfmBC; glycine cleavage system T protein (aminomethyltransferase): gcvT; glycine cleavage system H protein: gcvH (lmo4a_2426).

## Citrate cycle, first carbon oxidation, oxaloacetate => 2-oxoglutarate (module M00010, complete in this genome)
(1) Oxaloacetate + Acetyl-CoA <=> Citrate. Citrate + CoA <=> Acetyl-CoA + H2O + Oxaloacetate (R00351, EC 2.3.3.1, 2.3.3.5). Catalysed by citrate synthase: citZ (lmo4a_1623).
(2) Citrate => Isocitrate. Citrate <=> cis-Aconitate + H2O (R01325, EC 4.2.1.3). Catalysed by aconitate hydratase: acnA (lmo4a_1701). Then: Isocitrate <=> cis-Aconitate + H2O (R01900, EC 4.2.1.3). Catalysed by aconitate hydratase: acnA. Alternatively: Citrate <=> Isocitrate (R01324, EC 4.2.1.3). Catalysed by aconitate hydratase: acnA.
(3) Isocitrate => 2-Oxoglutarate. Isocitrate + NADP+ <=> Oxalosuccinate + NADPH + H+ (R01899, EC 1.1.1.42). Catalysed by isocitrate dehydrogenase: citC (lmo4a_1622). Then: Oxalosuccinate <=> 2-Oxoglutarate + CO2 (R00268, EC 1.1.1.42). Catalysed by isocitrate dehydrogenase: citC. Alternatively: Isocitrate + NADP+ <=> 2-Oxoglutarate + CO2 + NADPH + H+ (R00267, EC 1.1.1.42). Catalysed by isocitrate dehydrogenase: citC.

## Pyruvate oxidation, pyruvate => acetyl-CoA (module M00307, complete in this genome)
(1) Pyruvate + Thiamin diphosphate => 2-(alpha-Hydroxyethyl)thiamine diphosphate. Pyruvate + Thiamin diphosphate <=> 2-(alpha-Hydroxyethyl)thiamine diphosphate + CO2 (R00014, EC 1.2.4.1). Catalysed by pyruvate dehydrogenase E1 component subunit alpha: pdhA (lmo4a_1061); pyruvate dehydrogenase E1 component subunit beta: pdhB (lmo4a_1062).
(2) 2-(alpha-Hydroxyethyl)thiamine diphosphate + Enzyme N6-(lipoyl)lysine <=> [Dihydrolipoyllysine-residue acetyltransferase] S-acetyldihydrolipoyllysine + Thiamin diphosphate (R03270, EC 1.2.4.1). Catalysed by pyruvate dehydrogenase E1 component subunit alpha: pdhA; pyruvate dehydrogenase E1 component subunit beta: pdhB.
(3) [Dihydrolipoyllysine-residue acetyltransferase] S-acetyldihydrolipoyllysine => Acetyl-CoA + Enzyme N6-(dihydrolipoyl)lysine. Acetyl-CoA + Enzyme N6-(dihydrolipoyl)lysine <=> CoA + [Dihydrolipoyllysine-residue acetyltransferase] S-acetyldihydrolipoyllysine (R02569, EC 2.3.1.12). Catalysed by pyruvate dehydrogenase E2 component (dihydrolipoyllysine-residue acetyltransferase): pdhC (lmo4a_1063).
Alternative to steps 1-3: Pyruvate => Acetyl-CoA. Pyruvate + CoA + NAD+ <=> Acetyl-CoA + CO2 + NADH + H+ (R00209, EC 1.2.1.104). Catalysed by pyruvate dehydrogenase E1 component subunit alpha: pdhA; pyruvate dehydrogenase E1 component subunit beta: pdhB; dihydrolipoyl dehydrogenase: pdhD, bfmBC; pyruvate dehydrogenase E2 component (dihydrolipoyllysine-residue acetyltransferase): pdhC. Alternatively: 2 Reduced ferredoxin + Acetyl-CoA + CO2 + 2 H+ <=> 2 Oxidized ferredoxin + Pyruvate + CoA (R01196, EC 1.2.7.1). Catalysed by pyruvate-ferredoxin/flavodoxin oxidoreductase: lmo4a_0839. Alternatively: Pyruvate + CoA + Oxidized flavodoxin <=> Acetyl-CoA + CO2 + Reduced flavodoxin (R10866, EC 1.2.8.1). Catalysed by pyruvate-ferredoxin/flavodoxin oxidoreductase: lmo4a_0839.
(4) Enzyme N6-(dihydrolipoyl)lysine => Enzyme N6-(lipoyl)lysine. Enzyme N6-(dihydrolipoyl)lysine + NAD+ <=> Enzyme N6-(lipoyl)lysine + NADH + H+ (R07618, EC 1.8.1.4). Catalysed by dihydrolipoyl dehydrogenase: pdhD, bfmBC.

## Cysteine biosynthesis, serine => cysteine (module M00021, complete in this genome)
(1) L-Serine => O-Acetyl-L-serine. L-Serine + Acetyl-CoA <=> O-Acetyl-L-serine + CoA (R00586, EC 2.3.1.30). Catalysed by serine O-acetyltransferase: cysE (lmo4a_0254).
(2) O-Acetyl-L-serine + Hydrogen sulfide => L-Cysteine. O-Acetyl-L-serine + Hydrogen sulfide <=> L-Cysteine + Acetate (R00897, EC 2.5.1.47). Catalysed by cysteine synthase: cysK (lmo4a_0239).

## Phosphate acetyltransferase-acetate kinase pathway, acetyl-CoA => acetate (module M00579, complete in this genome)
(1) Acetyl-CoA <=> Acetyl phosphate. Acetyl-CoA + Orthophosphate <=> CoA + Acetyl phosphate (R00230, EC 2.3.1.8). Catalysed by phosphate acetyltransferase: pta (lmo4a_2163).
(2) Acetyl phosphate <=> Acetate. ATP + Acetate <=> ADP + Acetyl phosphate (R00315, EC 2.7.2.1). Catalysed by acetate kinase: ackA-1 (lmo4a_1151), ackA-2 (lmo4a_1637).

## Serine biosynthesis, glycerate-3P => serine (module M00020, partly present)
(1) 3-Phospho-D-glycerate => 3-Phosphonooxypyruvate. 3-Phospho-D-glycerate + NAD+ <=> 3-Phosphonooxypyruvate + NADH + H+ (R01513, EC 1.1.1.95). Catalysed by D-3-phosphoglycerate dehydrogenase / 2-oxoglutarate reductase: lmo4a_2890.
(2) 3-Phosphonooxypyruvate => O-Phospho-L-serine. O-Phospho-L-serine + 2-Oxoglutarate <=> 3-Phosphonooxypyruvate + L-Glutamate (R04173, EC 2.6.1.52). Catalysed by phosphoserine aminotransferase: serC (lmo4a_2891).
(3) O-Phospho-L-serine => L-Serine. Reaction R00582. No gene is listed for this step.

## Further reactions
Acetyl-CoA => Malonyl-CoA. ATP + Acetyl-CoA + HCO3- <=> ADP + Orthophosphate + Malonyl-CoA (R00742, EC 6.4.1.2). Catalysed by acetyl-CoA carboxylase, biotin carboxylase subunit: accC (lmo4a_1414); acetyl-CoA carboxylase carboxyl transferase subunit alpha: accA (lmo4a_1628); acetyl-CoA carboxylase carboxyl transferase subunit beta: accD (lmo4a_1629); acetyl-CoA carboxylase biotin carboxyl carrier protein: accB (lmo4a_1413).
Succinate <=> Fumarate. Quinone + Succinate <=> Hydroquinone + Fumarate (R02164, EC 1.3.5.1). Catalysed by succinate dehydrogenase flavoprotein subunit: frdC (lmo4a_0373).
Fumarate <=> (S)-Malate. (S)-Malate <=> Fumarate + H2O (R01082, EC 4.2.1.2). Catalysed by fumarate hydratase, class II: fumC (lmo4a_2286).
Acetoacetyl-CoA <=> Acetyl-CoA. 2 Acetyl-CoA <=> CoA + Acetoacetyl-CoA (R00238, EC 2.3.1.9). Catalysed by acetyl-CoA C-acetyltransferase: unnamed protein product (lmo4a_1472).
D-Erythrose 4-phosphate + Glycerone phosphate => Sedoheptulose 1,7-bisphosphate. Sedoheptulose 1,7-bisphosphate <=> Glycerone phosphate + D-Erythrose 4-phosphate (R01829, EC 4.1.2.13). Catalysed by fructose-bisphosphate aldolase, class II: lmo4a_0377, lmo4a_2194, lmo4a_2195.
Pyruvate => Phosphoenolpyruvate. ATP + Pyruvate + Orthophosphate <=> AMP + Phosphoenolpyruvate + Diphosphate (R00206, EC 2.7.9.1). Catalysed by pyruvate, orthophosphate dikinase: ppdK (lmo4a_1925).
Pyruvate => Oxaloacetate. ATP + Pyruvate + HCO3- <=> ADP + Orthophosphate + Oxaloacetate (R00344, EC 6.4.1.1). Catalysed by pyruvate carboxylase: pycA (lmo4a_1077).
Hydrogen peroxide => Oxygen. 2 Hydrogen peroxide <=> Oxygen + 2 H2O (R00009, EC 1.11.1.6). Catalysed by catalase: kat (lmo4a_2851).
Glycine => L-Serine. 5,10-Methylenetetrahydrofolate + Glycine + H2O <=> Tetrahydrofolate + L-Serine (R00945, EC 2.1.2.1). Catalysed by glycine hydroxymethyltransferase: glyA (lmo4a_2541).
(S)-Malate <=> Pyruvate. (S)-Malate + NAD+ <=> Pyruvate + CO2 + NADH + H+ (R00214, EC 1.1.1.38). Catalysed by malate dehydrogenase (oxaloacetate-decarboxylating): sfcA (lmo4a_1972).
Acetate => Acetyl-CoA. ATP + Acetate + CoA <=> AMP + Diphosphate + Acetyl-CoA (R00235, EC 6.2.1.1). Catalysed by acetyl-CoA synthetase: acsA (lmo4a_2783).
Formate + Tetrahydrofolate => 10-Formyltetrahydrofolate. Tetrahydrofolate + Formate + ATP <=> ADP + Orthophosphate + 10-Formyltetrahydrofolate (R00943, EC 6.3.4.3). Catalysed by formate--tetrahydrofolate ligase: fhs (lmo4a_1934).
10-Formyltetrahydrofolate => 5,10-Methenyltetrahydrofolate. 5,10-Methenyltetrahydrofolate + H2O <=> 10-Formyltetrahydrofolate + H+ (R01655, EC 3.5.4.9). Catalysed by methylenetetrahydrofolate dehydrogenase (NADP+) / methenyltetrahydrofolate cyclohydrolase: folD (lmo4a_1417).
5,10-Methenyltetrahydrofolate => 5,10-Methylenetetrahydrofolate. 5,10-Methylenetetrahydrofolate + NADP+ <=> 5,10-Methenyltetrahydrofolate + NADPH (R01220, EC 1.5.1.5). Catalysed by methylenetetrahydrofolate dehydrogenase (NADP+) / methenyltetrahydrofolate cyclohydrolase: folD.
3-Oxopropanoate => Acetyl-CoA. 3-Oxopropanoate + CoA + NAD+ <=> Acetyl-CoA + CO2 + NADH + H+ (R00705, EC 1.2.1.18, 1.2.1.27). Catalysed by malonate-semialdehyde dehydrogenase (acetylating) / methylmalonate-semialdehyde dehydrogenase: iolA (lmo4a_0396).
3-Oxopropanoate => Acetyl-CoA. 3-Oxopropanoate + CoA + NADP+ <=> Acetyl-CoA + CO2 + NADPH + H+ (R00706, EC 1.2.1.18). Catalysed by malonate-semialdehyde dehydrogenase (acetylating) / methylmalonate-semialdehyde dehydrogenase: iolA.
D-Ribose 5-phosphate <=> 5-Phospho-alpha-D-ribose 1-diphosphate. ATP + D-Ribose 5-phosphate <=> AMP + 5-Phospho-alpha-D-ribose 1-diphosphate (R01049, EC 2.7.6.1). Catalysed by ribose-phosphate pyrophosphokinase: prs-1 (lmo4a_0215), prs-2 (lmo4a_0516).
(Z)-But-2-ene-1,2,3-tricarboxylate <=> (2S,3R)-3-Hydroxybutane-1,2,3-tricarboxylate. (2S,3R)-3-Hydroxybutane-1,2,3-tricarboxylate <=> (Z)-But-2-ene-1,2,3-tricarboxylate + H2O (R04425, EC 4.2.1.99). Catalysed by aconitate hydratase A / 2-methylisocitrate dehydratase: acnA.
2-Oxoglutarate => Succinyl-CoA. 2-Oxoglutarate + CoA + NAD+ <=> Succinyl-CoA + CO2 + NADH + H+ (R08549, EC 1.2.1.105). Catalysed by dihydrolipoyl dehydrogenase: pdhD, bfmBC.
alpha-D-Glucose 6-phosphate <=> beta-D-Fructose 6-phosphate (R02740, EC 5.3.1.9). Catalysed by glucose-6-phosphate isomerase: pgi.
L-Serine => Ammonia + Pyruvate. L-Serine <=> Pyruvate + Ammonia (R00220, EC 4.3.1.17, 4.3.1.19). Catalysed by L-serine dehydratase: sdhA (lmo4a_1869), sdhB (lmo4a_1870); threonine dehydratase: ilvA (lmo4a_2042).
Formate => CO2. Formate + NAD+ <=> H+ + CO2 + NADH (R00519, EC 1.17.1.9). Catalysed by formate dehydrogenase major subunit: fdhF (lmo4a_2589).
D-Gluconic acid => 6-Phospho-D-gluconate. ATP + D-Gluconic acid <=> ADP + 6-Phospho-D-gluconate (R01737, EC 2.7.1.12). Catalysed by gluconokinase: gntK (lmo4a_2775).

## Modules complete in this genome
Cysteine biosynthesis, serine => cysteine (M00021)
Citrate cycle, first carbon oxidation, oxaloacetate => 2-oxoglutarate (M00010)
Glycolysis, core module involving three-carbon compounds (M00002)
Pentose phosphate pathway (Pentose phosphate cycle) (M00004)
PRPP biosynthesis, ribose-5P => PRPP (M00005)
Pentose phosphate pathway, oxidative phase, glucose-6P => ribulose-5P (M00006)
Glycolysis (Embden-Meyerhof pathway), glucose => pyruvate (M00001)
Pentose phosphate pathway, non-oxidative phase, fructose-6P => ribose-5P (M00007)
Glycine cleavage system (M00621)
Phosphate acetyltransferase-acetate kinase pathway, acetyl-CoA => acetate (M00579)
Pyruvate oxidation, pyruvate => acetyl-CoA (M00307)
